Monobactam biosynthesis in Lactiplantibacillus plantarum WCFS1
Subsystem of LPL_RA12 (Devlin-Moyer/macaw), a genome-scale metabolic model of Lactiplantibacillus plantarum WCFS1. It holds 3 reactions and 3 genes.

1. 2,3,4,5-tetrahydrodipicolinate:NAD+ 4-oxidoreductase (R04198), EC 1.17.1.8
   H2O + NAD+ + 2,3,4,5-Tetrahydrodipicolinate ⇌ NADH + H+ + (2S,4S)-4-Hydroxy-2,3,4,5-tetrahydrodipicolinate  (system)
   Genes: lp_1874

2. 2,3,4,5-tetrahydrodipicolinate:NADP+ 4-oxidoreductase (R04199), EC 1.17.1.8
   H2O + NADP+ + 2,3,4,5-Tetrahydrodipicolinate ⇌ NADPH + H+ + (2S,4S)-4-Hydroxy-2,3,4,5-tetrahydrodipicolinate  (system)
   Genes: lp_1874

3. L-aspartate-4-semialdehyde hydro-lyase [adding pyruvate and cyclizing; (2S,4S)-4-hydroxy-2,3,4,5-tetrahydrodipicolinate-forming] (R10147), EC 4.3.3.7
   Pyruvate + L-Aspartate 4-semialdehyde ⇌ H2O + (2S,4S)-4-Hydroxy-2,3,4,5-tetrahydrodipicolinate  (system)
   Genes: lp_2123 or lp_2685

Genes: lp_1874, lp_2123, lp_2685